beta-Alanine metabolism in Phaeodactylum tricornutum
Subsystem of Phaeodactylum tricornutum CCAP 1055_GCF_000150955.2.seed (wupeng1998/PEAR), a genome-scale metabolic model of Phaeodactylum tricornutum. It holds 4 reactions and 4 genes.
The model file names no subsystems; reactions are grouped by the subsystem or pathway that their identifiers have in BiGG, VMH, KEGG or MetaCyc, so a group may be only a fragment of its pathway.

1. 3-Oxopropanoate:NAD+ oxidoreductase (decarboxylating, CoA-acetylating), EC 1.2.1.18, 1.2.1.27
   NAD + CoA + 3-Oxopropanoate <=> NADH + CO2 + Acetyl-CoA  (cytosol)
   Genes: XP_002184508.1

2. L-Alanine:3-oxopropanoate aminotransferase, EC 2.6.1.18
   L-Alanine + 3-Oxopropanoate => Pyruvate + beta-Alanine  (cytosol)

3. 3-aminopropanal:NAD+ oxidoreductase, EC 1.2.1.-, 1.2.1.19, 1.2.1.3
   NADH + 2 H+ + beta-Alanine <=> H2O + NAD + 3-Aminopropanal  (cytosol)
   Genes: XP_002180386.1 or XP_002184904.1

4. (R)-Pantoate:beta-alanine ligase (AMP-forming), EC 6.3.2.1
   ATP + beta-Alanine + Pantoate => PPi + AMP + 2 H+ + PAN  (cytosol)
   Genes: XP_002183607.1

Genes: XP_002184508.1, XP_002180386.1, XP_002184904.1, XP_002183607.1